Cardiolipin Biosynthesis CL(20:4(5Z,8Z,11Z,14Z)/14:0/16:0/18:4(6Z,9Z,12Z,15Z)) (SMP0672275)

Organism: Rattus norvegicus
Category: Metabolite Pathway / Metabolic
Propagated by homology from SMP0229183

Summary:
Cardiolipin (CL) is an important component of the inner mitochondrial membrane where it constitutes about 20% of the total lipid composition. It is essential for the optimal function of numerous enzymes that are involved in mitochondrial energy metabolism (Wikipedia). Cardiolipin biosynthesis occurs mainly in the mitochondria, but there also exists an alternative synthesis route for CDP-diacylglycerol that takes place in the endoplasmic reticulum. This second route may supplement this pathway. All membrane-localized enzymes are coloured dark green in the image. First, dihydroxyacetone phosphate (or glycerone phosphate) from glycolysis is used by the cytosolic enzyme glycerol-3-phosphate dehydrogenase [NAD(+)] to synthesize sn-glycerol 3-phosphate. Second, the mitochondrial outer membrane enzyme glycerol-3-phosphate acyltransferase esterifies an acyl-group to the sn-1 position of sn-glycerol 3-phosphate to form 1-acyl-sn-glycerol 3-phosphate (lysophosphatidic acid or LPA). Third, the enzyme 1-acyl-sn-glycerol-3-phosphate acyltransferase converts LPA into phosphatidic acid (PA or 1,2-diacyl-sn-glycerol 3-phosphate) by esterifying an acyl-group to the sn-2 position of the glycerol backbone. PA is then transferred to the inner mitochondrial membrane to continue cardiolipin synthesis. Fourth, magnesium-dependent phosphatidate cytidylyltransferase catalyzes the conversion of PA into CDP-diacylglycerol. Fifth, CDP-diacylglycerol--glycerol-3-phosphate 3-phosphatidyltransferase synthesizes phosphatidylglycerophosphate (PGP). Sixth, phosphatidylglycerophosphatase and protein-tyrosine phosphatase dephosphorylates PGP to form phosphatidylglycerol (PG). Last, cardiolipin synthase catalyzes the synthesis of cardiolipin by transferring a phosphatidyl group from a second CDP-diacylglycerol to PG. It requires a divalent metal cation cofactor.

References:
PMID 15057822, PMID 22673903, PMID 15489334, PMID 15632090